# Cardiolipin Biosynthesis CL(18:2(9Z,11Z)/20:4(5Z,8Z,11Z,14Z)/18:2(9Z,12Z)/16:0) (SMP0216614)

Organism: Homo sapiens
Category: Metabolic

## Description
Cardiolipin (CL) is an important component of the inner mitochondrial membrane where it constitutes about 20% of the total lipid composition. It is essential for the optimal function of numerous enzymes that are involved in mitochondrial energy metabolism (Wikipedia). Cardiolipin biosynthesis occurs mainly in the mitochondria, but there also exists an alternative synthesis route for CDP-diacylglycerol that takes place in the endoplasmic reticulum. This second route may supplement this pathway. All membrane-localized enzymes are coloured dark green in the image. First, dihydroxyacetone phosphate (or glycerone phosphate) from glycolysis is used by the cytosolic enzyme glycerol-3-phosphate dehydrogenase [NAD(+)] to synthesize sn-glycerol 3-phosphate. Second, the mitochondrial outer membrane enzyme glycerol-3-phosphate acyltransferase esterifies an acyl-group to the sn-1 position of sn-glycerol 3-phosphate to form 1-acyl-sn-glycerol 3-phosphate (lysophosphatidic acid or LPA). Third, the enzyme 1-acyl-sn-glycerol-3-phosphate acyltransferase converts LPA into phosphatidic acid (PA or 1,2-diacyl-sn-glycerol 3-phosphate) by esterifying an acyl-group to the sn-2 position of the glycerol backbone. PA is then transferred to the inner mitochondrial membrane to continue cardiolipin synthesis. Fourth, magnesium-dependent phosphatidate cytidylyltransferase catalyzes the conversion of PA into CDP-diacylglycerol. Fifth, CDP-diacylglycerol--glycerol-3-phosphate 3-phosphatidyltransferase synthesizes phosphatidylglycerophosphate (PGP). Sixth, phosphatidylglycerophosphatase and protein-tyrosine phosphatase dephosphorylates PGP to form phosphatidylglycerol (PG). Last, cardiolipin synthase catalyzes the synthesis of cardiolipin by transferring a phosphatidyl group from a second CDP-diacylglycerol to PG. It requires a divalent metal cation cofactor.

## References
PMID 16678169, PMID 21173190, PMID 22409430, PMID 18238778, PMID 24549054, PMID 7772607, PMID 14702039, PMID 17974005